One subsystem of filtered-Reactions.tbl (DriesClose/Validation-PaRMMoSaHN), a genome-scale metabolic model of an organism or community that the file does not name: 7 reactions and 4 genes.

1. UDPglucose 4-epimerase, EC 5.1.3.2
   UDP-glucose <-> UDP-galactose  (cytosol)
   Genes: MAHDIM_11410

2. UDPglucose:alpha-D-galactose-1-phosphate uridylyltransferase, EC 2.7.7.12
   UDP-glucose + D-Galactose 1-phosphate <-> Glucose-1-phosphate + UDP-galactose  (cytosol)
   Genes: MAHDIM_11425

3. UDP-N-acetyl-D-glucosamine 4-epimerase, EC 5.1.3.2
   UDP-N-acetylglucosamine <-> UDP-N-acetyl-D-galactosamine  (cytosol)
   Genes: MAHDIM_01670 or MAHDIM_11410

4. ATP:D-galactose 1-phosphotransferase, EC 2.7.1.6
   ATP + Galactose -> H+ + ADP + D-Galactose 1-phosphate  (cytosol)
   Genes: MAHDIM_11430

5. dTDPglucose 4-epimerase, EC 5.1.3.2
   dTDPglucose <-> dTDP-galactose  (cytosol)
   Genes: MAHDIM_11410

6. ATP:D-galactose 1-phosphotransferase, EC 2.7.1.6
   ATP + beta D-Galactose -> H+ + ADP + D-Galactose 1-phosphate  (cytosol)
   Genes: MAHDIM_11430

7. ATP:D-galactose 1-phosphotransferase, EC 2.7.1.6
   ATP + alpha-D-Galactose -> H+ + ADP + D-Galactose 1-phosphate  (cytosol)
   Genes: MAHDIM_11430

Genes: MAHDIM_11410, MAHDIM_01670, MAHDIM_11425, MAHDIM_11430

Subsystem: D-galactose degradation I (Leloir pathway)